Aromatic Compounds Degradation, Toluene Pathway in an organism or community that the file does not name
Subsystem of SRR9274755.asm1 (Gibbons-Lab/2021_microbiome_course_data), a genome-scale metabolic model of an organism or community that the file does not name. It holds 9 reactions and 1 gene.
The model file names no subsystems; reactions are grouped by the subsystem or pathway that their identifiers have in BiGG, VMH, KEGG or MetaCyc, so a group may be only a fragment of its pathway.

1. Toluene monooxygenase  pWW0, EC 1.14.13.-
   H+ + NADH + O2 + P-methyltoluene -> 4-methylbenzyl alcohol + H2O + NAD+  (cytosol)

2. Benzyl alcohol dehydrogenase, EC 1.1.1.21, 1.1.1.90
   4-methylbenzyl alcohol + NAD+ -> P-methylbenzaldehyde + H+ + NADH  (cytosol)

3. Benzaldehyde dehydrogenase, EC 1.2.1.28, 1.2.1.3, 1.2.1.7
   P-methylbenzaldehyde + H2O + NAD+ -> 2 H+ + NADH + P-toluate  (cytosol)

4. Benzoate 1 2 dioxygenase, EC 1.14.12.-, 1.14.12.10
   H+ + NADH + O2 + P-toluate -> Cis-1,2-Dihydroxy-4-methylcyclohexa-3,5-diene-1-carboxylate + NAD+  (cytosol)

5. 1 2 dihydrodihydroxybenzoate dehydrogenase, EC 1.3.1.67
   Cis-1,2-Dihydroxy-4-methylcyclohexa-3,5-diene-1-carboxylate + NAD+ -> 4-Methylcatechol + CO2 + NADH  (cytosol)

6. Catechol 2 3 dioxygenase, EC 1.13.11.2
   4-Methylcatechol + O2 -> H+ + 2-Hydroxy-5-methyl-cis,cis-muconic semialdehyde  (cytosol)

7. 2 hydroxymuconic semi aldehyde  p xylene, EC 3.7.1.9
   H2O + 2-Hydroxy-5-methyl-cis,cis-muconic semialdehyde -> 2-Hydroxy-cis-hex-2,4-dienoate + Formate + H+  (cytosol)

8. 2 oxopent 4 enoate hydratase p xylene, EC 4.2.1.132, 4.2.1.80
   2-Hydroxy-cis-hex-2,4-dienoate + H2O -> 4-Hydroxy-2-oxohexanoic acid  (cytosol)

9. 4-hydroxy-2-oxopentanoate aldolase(p-xylene), EC 4.1.2.n4, 4.1.3.39, 4.1.3.43
   4-Hydroxy-2-oxohexanoic acid -> Propanal + Pyruvate  (cytosol)
   Genes: k141_36_5